One subsystem of Model Exported from COBRA Toolbox (ZenglerLab/Thauera), a genome-scale metabolic model of an organism or community that the file does not name: 3 reactions and 1 gene.

- H+ + DCTP + H2O → DUTP + Ammonium in the unknownCompartment1. DCTP deaminase (EC 3.5.4.13), encoded by TMZ1T_RS07830.
- H+ + CTP + H2O → Ammonium + UTP in the unknownCompartment1. DCTP deaminase (EC 3.5.4.13), encoded by TMZ1T_RS07830.
- O2 + (S)-Dihydroorotate → Hydrogen peroxide + Orotate in the unknownCompartment1. Dihydoorotic acid dehydrogenase  irreversible (EC 1.3.99.11), no gene assigned.

Subsystem: Pyrimidine Metabolism